Glyoxylate and dicarboxylate metabolism in an organism or community that the file does not name
Subsystem of model_w_kdg_ex (C-CoMP-STC/GEM-mit1002), a genome-scale metabolic model of an organism or community that the file does not name. It holds 16 reactions and 28 genes.
The model file names no subsystems; reactions are grouped by the subsystem or pathway that their identifiers have in BiGG, VMH, KEGG or MetaCyc, so a group may be only a fragment of its pathway.

- NAD + Glycerate ⇌ NADH + H+ + Tartronate semialdehyde in the cytosol. (R)-Glycerate:NAD+ oxidoreductase (EC 1.1.1.60), encoded by adhP [WP_049587342.1] or eutG [WP_049586860.1].
- Hydroxypyruvate ⇌ Tartronate semialdehyde in the cytosol. hydroxypyruvate aldose-ketose-isomerase (EC 5.3.1.22), encoded by iolO [WP_049588908.1].
- NADP + Glycerate ⇌ NADPH + H+ + Tartronate semialdehyde in the cytosol. (R)-Glycerate:NADP+ oxidoreductase (EC 1.1.1.60), encoded by adhP [WP_049587342.1] or adh [WP_080986362.1] or ahr [WP_049588854.1].
- Isocitrate → Succinate + Glyoxalate in the cytosol. isocitrate glyoxylate-lyase (succinate-forming) (EC 4.1.3.1), encoded by aceA [WP_049587992.1].
- H2O + NAD + Glyoxalate ⇌ NADH + 2 H+ + Oxalate in the cytosol. aldehyde dehydrogenase (glyoxylate, NAD), encoded by betB [WP_014950281.1] or G_WP_049588355.1 [WP_049588355.1].
- 4-Hydroxy-2-oxoglutarate ⇌ Pyruvate + Glyoxalate in the cytosol. 4-hydroxy-2-oxoglutarate glyoxylate-lyase (pyruvate-forming) (EC 4.1.3.16, 4.1.3.42), encoded by algpul_eda [WP_014949849.1] or eda [WP_014979614.1] or pahERO [WP_014949660.1].
- NADP + Glycolate ⇌ NADPH + Glyoxalate + H+ in the cytosol. Glycolate:NADP+ oxidoreductase (EC 1.1.1.79), encoded by adhP [WP_049587342.1] or adh [WP_080986362.1] or ahr [WP_049588854.1] or glyr [WP_039227754.1] or serA [WP_049586098.1] or G_WP_049588126.1 [WP_049588126.1].
- NAD + Glycolate ⇌ NADH + Glyoxalate + H+ in the cytosol. Glycolate:NAD+ oxidoreductase (EC 1.1.1.26), encoded by adhP [WP_049587342.1] or eutG [WP_049586860.1] or fldH [WP_049586233.1].
- 2 H2O + O2 → 2 H2O2 in the cytosol. hydrogen-peroxide:hydrogen-peroxide oxidoreductase (EC 1.11.1.21, 1.11.1.6), encoded by cat [WP_049588336.1] or G_WP_039225577.1 [WP_039225577.1] or G_WP_152910875.1 [WP_152910875.1] or G_WP_049586869.1 [WP_049586869.1] or katG [WP_014977393.1].
- H2O + 10-Formyltetrahydrofolate → Formate + H+ + Tetrahydrofolate in the cytosol. 10-Formyltetrahydrofolate amidohydrolase (EC 3.5.1.10), encoded by purU [WP_049588561.1] and G_WP_049588563.1 [WP_049588563.1].
- NAD + Formate → NADH + CO2 in the cytosol. Formate:NAD+ oxidoreductase (EC 1.17.1.9, 1.2.1.2), encoded by G_WP_049589098.1 [WP_049589098.1].
- 2 L-Glutamate + Oxidizedferredoxin ⇌ 2-Oxoglutarate + L-Glutamine + 2 H+ + Reducedferredoxin in the cytosol. L-Glutamate:ferredoxin oxidoreductase (transaminating) (EC 1.4.7.1), encoded by G_WP_049588207.1 [WP_049588207.1].
- H2O + 2-Phosphoglycolate → Phosphate + Glycolate in the cytosol. 2-Phosphoglycolate phosphohydrolase (EC 3.1.3.18), encoded by G_WP_049588870.1 [WP_049588870.1] or G_WP_049588741.1 [WP_049588741.1].
- O2 + Glycolate → H2O2 + Glyoxalate in the cytosol. Glycolate:oxygen 2-oxidoreductase (EC 1.1.3.15), encoded by G_WP_039227034.1 [WP_039227034.1].
- H2O + NAD + Glycolaldehyde ⇌ NADH + 2 H+ + Glycolate in the cytosol. glycolaldehyde:NAD+ oxidoreductase (EC 1.2.1.21), encoded by betB [WP_014950281.1] or G_WP_049588355.1 [WP_049588355.1] or GAADDH [WP_049588591.1].
- Glycolaldehyde + NADH + H+ ⇌ 1,2-Ethanediol + NAD in the cytosol. 1,2-Ethanediol:NAD+ oxidoreductase (EC 1.1.1.77, 1.1.1.1), encoded by adhP [WP_049587342.1] or eutG [WP_049586860.1].